One subsystem of SRR9274897.asm1 (Gibbons-Lab/2021_microbiome_course_data), a genome-scale metabolic model of an organism or community that the file does not name: 8 reactions and 5 genes.
The model file names no subsystems; reactions are grouped by the subsystem or pathway that their identifiers have in BiGG, VMH, KEGG or MetaCyc, so a group may be only a fragment of its pathway.

reaction | equation | compartment | EC | gene rule | PMID
Alkaline phosphatase | Dihydroxyacetone phosphate + H2O => Dihydroxyacetone + Phosphate | cytosol | - | k141_52_142 | -
Glycerate kinase | ATP + (R)-Glycerate => 3-Phospho-D-glycerate + ADP + H+ | cytosol | - | k141_172_15 | -
Glycerophosphodiester phosphodiesterase (Glycerophosphocholine) | Sn-Glycero-3-phosphocholine + H2O => Choline + Glycerol 3-phosphate + H+ | extracellular space | - | k141_135_50 | -
Glycerophosphodiester phosphodiesterase (Glycerophosphoethanolamine) | Glycerophosphoglycerol + H2O => Glycerol 3-phosphate + Glycerol + H+ | extracellular space | - | k141_135_50 | -
Glycerophosphodiester phosphodiesterase (Glycerophosphoserine) | Glycerophosphoserine + H2O => Glycerol 3-phosphate + H+ + L-Serine | extracellular space | - | k141_135_50 | -
Glycerophosphodiester phosphodiesterase (Glycerophosphoglycerol) | Glycerophosphoglycerol [extracellular space] + H2O [cytosol] => Glycerol 3-phosphate [cytosol] + Glycerol [cytosol] + H+ [cytosol] | several | - | k141_135_50 | -
Glycerol kinase (reversible) | ATP + Glycerol => ADP + Glycerol 3-phosphate + H+ | cytosol | - | k141_52_86 | -
NAD diphosphatase, peroxisomal | H2O + Nicotinamide adenine dinucleotide <=> AMP + NMN + 2 H+ | cytosol | - | k141_122_30 | -

Subsystem: Lipid Metabolism